One subsystem of Lactobacillus sp. HMSC073B09 (Tjmoutinho/Lactobacillus), a genome-scale metabolic model of Lactobacillus sp. HMSC073B09: 52 reactions and 39 genes.
The model file names no subsystems; reactions are grouped by the subsystem or pathway that their identifiers have in BiGG, VMH, KEGG or MetaCyc, so a group may be only a fragment of its pathway.

1. ATP phosphohydrolase (protein-secreting), EC 3.6.1.15, 3.6.1.3, 3.6.1.5
   H2O + ATP => ADP + Phosphate + H+  (cytosol)
   Genes: 1739438_._3_._peg_._1068 or 1739438_._3_._peg_._831

2. guanosine-3',5'-bis(diphosphate) 3'-diphosphohydrolase, EC 3.1.7.2
   H2O + Guanosine 3',5'-bis(diphosphate) => PPi + GDP  (cytosol)
   Genes: 1739438_._3_._peg_._1089

3. ATP:AMP phosphotransferase, EC 2.7.4.3
   ATP + AMP + H+ <=> 2 ADP  (cytosol)
   Genes: 1739438_._3_._peg_._2626

4. 2'-Deoxyguanosine 5'-triphosphate:oxydized-thioredoxin 2'-oxidoreductase, EC 1.17.4.2
   GTP + trdrd => H2O + dGTP + trdox  (cytosol)
   Genes: 1739438_._3_._peg_._711

5. ATP:dGDP phosphotransferase, EC 2.7.4.6
   ATP + dGDP <=> ADP + dGTP  (cytosol)
   Genes: 1739438_._3_._peg_._1660

6. ATP:deoxyguanosine 5'-phosphotransferase, EC 2.7.1.113
   ATP + Deoxyguanosine <=> ADP + H+ + dGMP  (cytosol)
   Genes: (1739438_._3_._peg_._2672 and 1739438_._3_._peg_._2672) or 1739438_._3_._peg_._2672

7. ATP:(d)GMP phosphotransferase, EC 2.7.4.12, 2.7.4.8
   ATP + H+ + dGMP <=> ADP + dGDP  (cytosol)
   Genes: 1739438_._3_._peg_._2222 or 1739438_._3_._peg_._2222

8. 5-phosphoribosylamine:diphosphate phospho-alpha-D-ribosyltransferase (glutamate-amidating), EC 2.4.2.14
   H2O + L-Glutamine + PRPP => PPi + L-Glutamate + H+ + 5-Phosphoribosylamine  (cytosol)
   Genes: 1739438_._3_._peg_._2846 or 1739438_._3_._peg_._2769

9. 5-Phospho-D-ribosylamine:glycine ligase (ADP-forming), EC 6.3.4.13
   ATP + Glycine + 5-Phosphoribosylamine => ADP + Phosphate + H+ + GAR  (cytosol)
   Genes: 1739438_._3_._peg_._2851

10. 10-Formyltetrahydrofolate:5'-phosphoribosylglycinamide formyltransferase, EC 2.1.2.2
   10-Formyltetrahydrofolate + GAR <=> H+ + Tetrahydrofolate + N-Formyl-GAR  (cytosol)
   Genes: 1739438_._3_._peg_._2848 or 1739438_._3_._peg_._2848

11. 10-Formyltetrahydrofolate:5'-phosphoribosyl-5-amino-4-imidazolecarboxamide formyltransferase, EC 2.1.2.3
   10-Formyltetrahydrofolate + AICAR <=> Tetrahydrofolate + FAICAR  (cytosol)
   Genes: 1739438_._3_._peg_._2849 and 1739438_._3_._peg_._2849

12. IMP 1,2-hydrolase (decyclizing), EC 2.1.2.3, 3.5.4.10
   H2O + IMP <=> FAICAR  (cytosol)
   Genes: 1739438_._3_._peg_._2849 and 1739438_._3_._peg_._2849

13. 5'-Phosphoribosylformylglycinamide:L-glutamine amido-ligase (ADP-forming), EC 6.3.5.3
   H2O + ATP + L-Glutamine + N-Formyl-GAR => ADP + Phosphate + L-Glutamate + H+ + 5'-Phosphoribosylformylglycinamidine  (cytosol)
   Genes: 1739438_._3_._peg_._2843 and 1739438_._3_._peg_._2844 and 1739438_._3_._peg_._2845

14. 2-(Formamido)-N1-(5-phosphoribosyl)acetamidine cyclo-ligase (ADP-forming), EC 6.3.3.1
   ATP + 5'-Phosphoribosylformylglycinamidine <=> ADP + Phosphate + H+ + AIR  (cytosol)
   Genes: 1739438_._3_._peg_._2847 or 1739438_._3_._peg_._2847

15. ATP:GDP phosphotransferase, EC 2.7.4.6
   ATP + GDP <=> ADP + GTP  (cytosol)
   Genes: 1739438_._3_._peg_._1660

16. guanosine:phosphate alpha-D-ribosyltransferase, EC 2.4.2.1, 2.4.2.15
   Phosphate + Guanosine <=> Guanine + Ribose 1-phosphate  (cytosol)
   Genes: 1739438_._3_._peg_._1000

17. GMP:diphosphate 5-phospho-alpha-D-ribosyltransferase, EC 2.4.2.22, 2.4.2.7, 2.4.2.8
   PRPP + Guanine => PPi + H+ + GMP  (cytosol)
   Genes: 1739438_._3_._peg_._2331

18. inosine-5'-phosphate:NADP+ oxidoreductase (aminating), EC 1.6.6.8, 1.7.1.7
   NADPH + 2 H+ + GMP => NADP + NH3 + IMP  (cytosol)
   Genes: 1739438_._3_._peg_._542

19. IMP:L-aspartate ligase (GDP-forming), EC 6.3.4.4
   GTP + L-Aspartate + IMP => Phosphate + GDP + 2 H+ + Adenylosuccinate  (cytosol)
   Genes: 1739438_._3_._peg_._700

20. N6-(1,2-dicarboxyethyl)AMP AMP-lyase (fumarate-forming), EC 4.3.2.2
   Adenylosuccinate <=> AMP + Fumarate  (cytosol)
   Genes: 1739438_._3_._peg_._2748 or 1739438_._3_._peg_._2748

21. 1-(5'-Phosphoribosyl)-5-amino-4-(N-succinocarboxamide)-imidazole AMP-lyase, EC 4.3.2.2
   SAICAR <=> H+ + Fumarate + AICAR  (cytosol)
   Genes: 1739438_._3_._peg_._2748 or 1739438_._3_._peg_._2748

22. IMP:NAD+ oxidoreductase, EC 1.1.1.205
   H2O + NAD + IMP <=> NADH + H+ + XMP  (cytosol)
   Genes: 1739438_._3_._peg_._1353

23. ATP:GMP phosphotransferase, EC 2.7.4.8
   ATP + H+ + GMP <=> ADP + GDP  (cytosol)
   Genes: 1739438_._3_._peg_._2222 or 1739438_._3_._peg_._2222

24. Deoxyguanosine:orthophosphate ribosyltransferase, EC 2.4.2.1, 2.4.2.4
   Phosphate + Deoxyguanosine <=> Guanine + deoxyribose-1-phosphate  (cytosol)
   Genes: 1739438_._3_._peg_._1000

25. Guanine aminohydrolase, EC 3.5.4.3
   H2O + H+ + Guanine => NH3 + XAN  (cytosol)
   Genes: 1739438_._3_._peg_._550 or 1739438_._3_._peg_._1706

26. XMP:pyrophosphate phosphoribosyltransferase, EC 2.4.2.22, 2.4.2.8
   PRPP + XAN => PPi + H+ + XMP  (cytosol)
   Genes: 1739438_._3_._peg_._2331 or 1739438_._3_._peg_._2751

27. Xanthosine:orthophosphate ribosyltransferase, EC 2.4.2.-, 2.4.2.1
   Phosphate + Xanthosine <=> XAN + Ribose 1-phosphate  (cytosol)
   Genes: 1739438_._3_._peg_._1000

28. inosine:phosphate alpha-D-ribosyltransferase, EC 2.4.2.1, 2.4.2.15
   Phosphate + Inosine <=> HYXN + Ribose 1-phosphate  (cytosol)
   Genes: 1739438_._3_._peg_._1000

29. IMP:diphosphate phospho-D-ribosyltransferase, EC 2.4.2.8
   PRPP + HYXN => PPi + H+ + IMP  (cytosol)
   Genes: 1739438_._3_._peg_._2331

30. Deoxyinosine:orthophosphate ribosyltransferase, EC 2.4.2.1, 2.4.2.4
   Phosphate + Deoxyinosine <=> HYXN + deoxyribose-1-phosphate  (cytosol)
   Genes: 1739438_._3_._peg_._1000

31. Deoxyadenosine:orthophosphate ribosyltransferase, EC 2.4.2.1
   Phosphate + Deoxyadenosine <=> Adenine + deoxyribose-1-phosphate  (cytosol)
   Genes: 1739438_._3_._peg_._1000

32. AMP:diphosphate phospho-D-ribosyltransferase, EC 2.4.2.7, 2.4.2.8
   PRPP + Adenine => PPi + AMP + H+  (cytosol)
   Genes: 1739438_._3_._peg_._2146

33. Adenosine:phosphate alpha-D-ribosyltransferase, EC 2.4.2.1
   Phosphate + Adenosine <=> Adenine + Ribose 1-phosphate  (cytosol)
   Genes: 1739438_._3_._peg_._1000

34. urate-3-ribonucleoside:phosphate D-ribosyltransferase, EC 2.4.2.16
   Phosphate + Urate-3-ribonucleoside <=> Urate + Ribose 1-phosphate  (cytosol)
   Genes: 1739438_._3_._peg_._1707

35. 1-(5-Phosphoribosyl)-5-amino-4-carboxyimidazole:L-aspartate ligase (ADP-forming), EC 6.3.2.6
   ATP + L-Aspartate + 5'-Phosphoribosyl-4-carboxy-5-aminoimidazole => ADP + Phosphate + H+ + SAICAR  (cytosol)
   Genes: 1739438_._3_._peg_._2842 or 1739438_._3_._peg_._2847

36. ATP:IDP phosphotransferase, EC 2.7.4.6
   ATP + IDP <=> ADP + ITP  (cytosol)
   Genes: 1739438_._3_._peg_._1660

37. ADPribose ribophosphohydrolase, EC 3.6.1.-, 3.6.1.13, 3.6.1.21
   H2O + ADPribose => AMP + 2 H+ + ribose-5-phosphate  (cytosol)
   Genes: 1739438_._3_._peg_._1025 or 1739438_._3_._peg_._1181

38. ATP:deoxyadenosine 5'-phosphotransferase, EC 2.7.1.76
   ATP + Deoxyadenosine <=> ADP + H+ + dAMP  (cytosol)
   Genes: 1739438_._3_._peg_._2672 and 1739438_._3_._peg_._2672

39. ATP:dAMP phosphotransferase, EC 2.7.4.11, 2.7.4.3
   ATP + H+ + dAMP <=> ADP + dADP  (cytosol)
   Genes: 1739438_._3_._peg_._2626

40. ATP:dADP phosphotransferase, EC 2.7.4.6
   ATP + dADP <=> ADP + dATP  (cytosol)
   Genes: 1739438_._3_._peg_._1660

41. 2'-Deoxyadenosine 5'-diphosphate:oxidized-thioredoxin 2'-oxidoreductase, EC 1.17.4.1
   ADP + trdrd => H2O + dADP + trdox  (cytosol)
   Genes: 1739438_._3_._peg_._1154 and 1739438_._3_._peg_._1155 and 1739438_._3_._peg_._1671

42. ATP:GTP 3'-diphosphotransferase, EC 2.7.6.5
   ATP + GTP <=> AMP + 2 H+ + Guanosine 5'-triphosphate,3'-diphosphate  (cytosol)
   Genes: 1739438_._3_._peg_._1089 or 1739438_._3_._peg_._532

43. ATP diphosphate-lyase (cyclizing; 3',5'-cyclic-AMP-forming), EC 4.6.1.1
   ATP => PPi + H+ + cAMP  (cytosol)
   Genes: 1739438_._3_._peg_._531 or 1739438_._3_._peg_._531

44. 2',3'-Cyclic AMP 3'-nucleotidohydrolase, EC 3.1.4.16
   H2O + 2',3'-Cyclic AMP => H+ + 3'-AMP  (cytosol)
   Genes: 1739438_._3_._peg_._261

45. 2',3'-Cyclic GMP 3'-nucleotidohydrolase, EC 3.1.4.16
   H2O + 2',3'-Cyclic GMP => H+ + Gp  (cytosol)
   Genes: 1739438_._3_._peg_._261

46. ATP:adenosine 5'-phosphotransferase, EC 2.7.1.20, 2.7.1.74
   ATP + Adenosine <=> ADP + AMP + H+  (cytosol)
   Genes: 1739438_._3_._peg_._2901

47. 2'-Deoxyguanosine 5'-diphosphate:oxidized-thioredoxin 2'-oxidoreductase, EC 1.17.4.1
   GDP + trdrd => H2O + dGDP + trdox  (cytosol)
   Genes: 1739438_._3_._peg_._1154 and 1739438_._3_._peg_._1155 and 1739438_._3_._peg_._1671

48. 5-Hydroxyisourate amidohydrolase, EC 3.5.2.17
   H2O + 5-Hydroxyisourate => H+ + 5-Hydroxy-2-oxo-4-ureido-2,5-dihydro-1H-imidazole-5-carboxylate  (cytosol)
   Genes: 1739438_._3_._peg_._1169

49. rxn04457
   5-Hydroxy-2-oxo-4-ureido-2,5-dihydro-1H-imidazole-5-carboxylate => CO2 + (R)-Allantoin  (cytosol)

50. Deoxyadenosine aminohydrolase, EC 3.5.4.4
   H2O + H+ + Deoxyadenosine => NH3 + Deoxyinosine  (cytosol)
   Genes: 1739438_._3_._peg_._1706

51. Adenosine aminohydrolase, EC 3.5.4.4
   H2O + H+ + Adenosine => NH3 + Inosine  (cytosol)
   Genes: 1739438_._3_._peg_._1706

52. 2'-Deoxyadenosine 5'-triphosphate:oxydized-thioredoxin 2'-oxidoreductase, EC 1.17.4.2
   ATP + trdrd => H2O + dATP + trdox  (cytosol)
   Genes: 1739438_._3_._peg_._711

Subsystem: Purine metabolism